SRR9274705.asm1 (Gibbons-Lab/2021_microbiome_course_data): genome-scale metabolic model of an organism or community that the file does not name
File SRR9274705.asm1.xml.gz in the GitHub repository Gibbons-Lab/2021_microbiome_course_data.
Description: This model was built with CarveMe version 1.5.1

The model has 2560 reactions, 1571 metabolites and 722 genes. Metabolites by compartment: cytosol 1037, periplasm 268, extracellular space 266.
The model file names no subsystems; reactions are grouped by the subsystem or pathway that their identifiers have in BiGG, VMH, KEGG or MetaCyc, so a group may be only a fragment of its pathway.

Subsystems (reactions, genes):
- Exchange and demand reactions: 262, 0
- Transport, Inner Membrane: 202, 69
- Transport: 157, 82
- Alternate Carbon Metabolism: 137, 113
- Cofactor and Prosthetic Group Biosynthesis: 127, 104
- Nucleotide Salvage Pathway: 120, 56
- Glycerophospholipid metabolism: 104, 15
- PHAs Metabolism: 94, 3
- Transport, Outer Membrane Porin: 79, 2
- Inorganic Ion Transport and Metabolism: 66, 51
- Amino Acid Metabolism: 53, 23
- Cell Envelope Biosynthesis: 48, 36
- Nucleotide Metabolism: 47, 17
- Reactions with no subsystem: 44, 32
- Transport, Outer Membrane: 41, 8
- Transport, extracellular: 36, 30
- Fatty Acid Metabolism: 34, 11
- Arginine and proline metabolism: 32, 18
- Murein Recycling: 31, 15
- Glycolysis / Gluconeogenesis: 29, 49
- Purine and Pyrimidine Biosynthesis: 28, 29
- Methionine Metabolism: 27, 21
- Oxidative Phosphorylation: 23, 32
- Tyrosine, Tryptophan, and Phenylalanine Metabolism: 21, 26
- Valine, leucine, and isoleucine metabolism: 20, 18
- Pyrimidine metabolism: 20, 7
- Cofactor and Prosthetic Group Metabolism: 19, 22
- Folate Metabolism: 18, 21
- Histidine metabolism: 18, 18
- Amino acids and related molecules: 17, 13
- Threonine and Lysine Metabolism: 17, 22
- Cysteine Metabolism: 16, 24
- Pyruvate metabolism: 16, 19
- Transport, solvent extrusion: 16, 6
- Butanoate metabolism: 15, 14
- Membrane Lipid Metabolism: 15, 12
- Citric Acid Cycle: 15, 14
- Nitrogen metabolism: 15, 11
- Glycine and Serine Metabolism: 15, 19
- Pentose phosphate pathway: 15, 20
- Murein Biosynthesis: 13, 6
- Purine metabolism: 12, 6
- Xenobiotic tolerance: 11, 3
- ATP-driven transport: 10, 7
- Starch and sucrose metabolism: 10, 9
- Carbohydrate Metabolism: 9, 5
- Alanine and Aspartate Metabolism: 9, 12
- Fructose and mannose metabolism: 8, 8
- Iron uptake and metabolism: 8, 4
- Polyprenyl Metabolism: 8, 4
- Valine, leucine and isoleucine degradation: 8, 6
- Glutamate metabolism: 8, 13
- Metabolite Repair: 8, 2
- Alternate Carbon, Levulinate Metabolism: 7, 2
- Methylglyoxal Metabolism: 7, 8
- Vitamins and Cofactor Biosynthesis: 7, 4
- Nucleotides: 7, 6
- Transport of unknown mechanism: 7, 1
- Lipid Metabolism: 7, 4
- Fatty acid activation: 7, 6
- Central Metabolism: 6, 11
- Nucleotides and nucleic acids: 6, 3
- Transport, ABC system: 6, 6
- Secondary transporters: 6, 6
- Glycine, serine and threonine metabolism: 6, 8
- Aromatic Compound degradation: 6, 3
- Alternate Carbon and Nitrogen source, Amines and Polyamines Metabolism: 6, 1
- Carbohydrates and related molecules: 6, 5
- Folate biosynthesis: 6, 4
- NAD Metabolism: 6, 4
- Aromatic Compounds Degradation, B Ketoadipate pathway: 5, 0
- Lysine biosynthesis: 5, 5
- Fatty Acid Degradation: 5, 7
- Propanoate metabolism: 5, 4
- Thiamine metabolism: 5, 3
- TCA cycle: 5, 7
- Redox Metabolism: 5, 4
- Lysine metabolism: 5, 1
- Galactose metabolism: 5, 4
- Glyoxylate and dicarboxylate metabolism: 5, 5
- Mannan Metabolism: 5, 2
- Lipids: 4, 6
- Selenoamino acid metabolism: 4, 5
- Stickland Reaction: 4, 3
- Alginate biosynthesis: 4, 2
- Heavy Metal Tolerance: 4, 2
- Membrane bioenergetics: 4, 5
- Glyoxylate Metabolism: 4, 2
- Sterol Biosynthesis: 4, 1
- Fatty acid synthesis: 4, 6
- Terpenoid backbone biosynthesis: 4, 3
- Xylan Metabolism: 4, 2
- Energy Production and Conversion: 4, 3
- Anaplerotic Reactions: 4, 4
- Riboflavin metabolism: 3, 4
- Sulfur metabolism: 3, 3
- Other Amino Acid Metabolism: 3, 2
- Nicotinate and nicotinamide metabolism: 3, 2
- One carbon pool by folate: 3, 4
- Pyrimidine catabolism: 3, 3
- Inositol phosphate metabolism: 3, 4
- Pantothenate and CoA biosynthesis: 2, 2
- Ubiquinone and other terpenoid-quinone biosynthesis: 2, 1
- Benzoate degradation: 2, 1
- aminophosphonate metabolism: 2, 2
- Phosphonate and phosphinate metabolism: 2, 2
- Coenzymes and prosthetic groups: 2, 2
- Purine metabolism (De novo): 2, 2
- Phenylalanine, tyrosine and tryptophan biosynthesis: 2, 3
- beta-Alanine metabolism: 2, 3
- Alanine, aspartate and glutamate metabolism: 2, 2
- Oxidoreduction of electron transfer metabolites: 2, 1
- Glucan Metabolism: 2, 2
- Nitrite metabolism: 2, 2
- Channel-type facilitator: 2, 4
- Respiratory chain: 2, 6
- Cell Wall/Membrane/Envelope Metabolism: 2, 2
- Biomass and maintenance functions: 2, 2
- Vitamin B6 metabolism: 2, 1
- Inorganic polyphosphates metabolism: 2, 1
- Aminosugar metabolism: 2, 5
- 1 2 Propanediol Catabolism: 1, 0
- Cofactor and Prosthetic Group Biosynthesis, Thiamine Metabolism: 1, 0
- PHB byosynthesis: 1, 0
- Pentose and glucuronate interconversions: 1, 1
- Aminosugars metabolism: 1, 0
- Alternate Carbon, Butanediol Metabolism: 1, 1
- Vitamins & Cofactor Biosynthesis: 1, 0
- Amino acid metabolism: Cysteine and Methionine metabolism: 1, 1
- IMP Biosynthesis: 1, 2
- Glycerolipid metabolism: 1, 2
- Ubiquinone Biosynthesis: 1, 1
- ARG transport: 1, 1
- Cell Envelope Biosynthesis, Cellulose Metabolism: 1, 1
- Alternate Carbon and Nitrogen source, Nucleotide Metabolism: 1, 0
- Cellulose Metabolism: 1, 1
- Other function: 1, 1
- Alternate Carbon and Nitrogen source, D Amino acids Metabolism: 1, 0
- Pyrimidine Biosynthesis: 1, 1
- Alternate Carbon, Ascorbate and Aldarate Metabolism: 1, 0
- Methionine Salvage: 1, 0
- Energy Metabolism: 1, 2
- Phosphate and sulfur: 1, 0
- Cholesterol metabolism: 1, 3
- Vitamin B12 and protoheme metabolism: 1, 1
- Putative Transporters: 1, 0
- Photorespiration/Glyoxylate Degredation: 1, 1
- Alternate Carbon and Nitrogen source, Dipeptide Metabolism: 1, 0
- Calvin cycle/Pentose phosphate pathway: 1, 1
- Glutathione metabolism: 1, 1
- Teichoic acid biosynthesis: 1, 1
- Sulfite metabolism: 1, 0
- Citrate cycle (TCA cycle): 1, 1
- Fatty acid elongation: 1, 5
- Laminarine Metabolism: 1, 2
- Membrane Metabolism: 1, 2
- Photosynthesis: 1, 1
- Cofactor and Prosthetic Group Biosynthesis, Terpenoid backbone biosynthesis: 1, 1
- Cofactor biosynthesis: Folate biosynthesis: 1, 1
- Other: 1, 0
- NO3 transport: 1, 0
- Porphyrin and chlorophyll metabolism: 1, 1
- Phenylalanine metabolism: 1, 0
- Aromatic Compounds Degradation, Phenylacetyl CoA Catabolom: 1, 0
- CoA Biosynthesis: 1, 1
- Translation: 1, 1
- Pyridoxine Metabolism: 1, 1
- Raffinose Metabolism: 1, 1
- ROS Detoxification: 1, 1
- Glycogen and sucrose metabolism: 1, 1
- FUM transport: 1, 1
- Thiamin Biosynthesis: 1, 1
- Tryptophan metabolism: 1, 2

Biomass reaction Biomass reaction: 0.000223 10-Formyltetrahydrofolate + 0.513689 L-Alanine + 0.000223 S-Adenosyl-L-methionine + 0.295792 L-Arginine + 0.241055 L-Asparagine + 0.241055 L-Aspartate + 54.1248 ATP + 0.005205 Calcium + 0.005205 Chloride + 0.000576 Coenzyme A + 0.0001 Co2+ + 0.133508 CTP + 0.000709 Copper + 0.09158 L-Cysteine + 0.026166 DATP + 0.027017 DCTP + 0.027017 DGTP + 0.026166 DTTP + 0.000223 Flavin adenine dinucleotide oxidized + 0.006715 Fe2+ + 0.007808 Iron (Fe3+) + 0.26316 L-Glutamine + 0.26316 L-Glutamate + 0.612638 Glycine + 0.215096 GTP + 48.6015 H2O + 0.094738 L-Histidine + 0.290529 L-Isoleucine + 0.195193 Potassium + 0.450531 L-Leucine + 0.343161 L-Lysine + 0.153686 L-Methionine + 0.008675 Magnesium + 0.000223 5,10-Methylenetetrahydrofolate + 0.000691 Manganese + 0.0001 Menaquinol 8 + 0.001831 Nicotinamide adenine dinucleotide + 0.000447 Nicotinamide adenine dinucleotide phosphate + 0.185265 L-Phenylalanine + 0.221055 L-Proline + 0.000223 Pyridoxal 5'-phosphate + 0.000223 Riboflavin C17H20N4O6 + 0.215792 L-Serine + 0.004338 Sulfate + 0.000223 5,6,7,8-Tetrahydrofolate + 0.000223 Thiamine diphosphate + 0.253687 L-Threonine + 0.056843 L-Tryptophan + 0.137896 L-Tyrosine + 0.1 Undecaprenyl-diphospho-N-acetylmuramoyl-(N-acetylglucosamine)-L-ala-D-glu-meso-2,6-diaminopimeloyl-D-ala-D-ala + 0.144104 UTP + 0.423162 L-Valine + 0.000341 Zinc => 53.95 ADP + 53.95 H+ + 53.9457 Phosphate + 0.773903 Diphosphate